Fatty acid biosynthesis in Saccharomyces cerevisiae S288C
Subsystem of The Consensus Genome-Scale Metabolic Model of Yeast (hongzhonglu/digital_cell_course), a genome-scale metabolic model of Saccharomyces cerevisiae S288C. It holds 17 reactions and 10 genes.

1. acetyl-CoA ACP transacylase
   acetyl-CoA + ACP1 <-> acetyl-ACP + CoA  (mitochondrion)
   Genes: ACP1 [YKL192C]
   Evidence: PMID 15387819

2. acetyl-Coa carboxylase, EC 6.3.4.14, 6.4.1.2
   acetyl-CoA + ATP + bicarbonate -> ADP + H+ + malonyl-CoA + phosphate  (mitochondrion)
   Genes: HFA1 [YMR207C]
   Evidence: PMID 14761959

3. acetyl-CoA carboxylase, reaction, EC 6.3.4.14
   acetyl-CoA + ATP + bicarbonate -> ADP + H+ + malonyl-CoA + phosphate  (cytoplasm)
   Genes: BPL1 [YDL141W] and ACC1 [YNR016C]

4. fatty-acyl-CoA synthase (n-C16:0CoA), EC 2.3.1.86
   acetyl-CoA + 21 H+ + 7 malonyl-CoA + 14 NADPH -> 7 CO2 + 7 CoA + 7 H2O + 14 NADP(+) + palmitoyl-CoA  (cytoplasm)
   Genes: FAS1 [YKL182W] and FAS2 [YPL231W]
   Evidence: PMID 22345606

5. fatty-acyl-CoA synthase (n-C18:0CoA), EC 2.3.1.86
   acetyl-CoA + 24 H+ + 8 malonyl-CoA + 16 NADPH -> 8 CO2 + 8 CoA + 8 H2O + 16 NADP(+) + stearoyl-CoA  (cytoplasm)
   Genes: FAS1 [YKL182W] and FAS2 [YPL231W]
   Evidence: PMID 22345606

6. fatty-acid--CoA ligase (tetradecanoate), ER membrane, EC 6.2.1.3
   CoA + ATP + myristate <-> myristoyl-CoA + AMP + diphosphate  (endoplasmic reticulum membrane)
   Genes: FAA4 [YMR246W] or FAA1 [YOR317W]
   Evidence: PMID 22345606

7. fatty-acid--CoA ligase (hexadecanoate), ER membrane, EC 6.2.1.3
   CoA + ATP + palmitate <-> palmitoyl-CoA + AMP + diphosphate  (endoplasmic reticulum membrane)
   Genes: FAA4 [YMR246W] or FAA1 [YOR317W]
   Evidence: PMID 22345606

8. fatty-acid--CoA ligase (hexadecenoate), ER membrane, EC 6.2.1.3
   CoA + ATP + palmitoleate <-> palmitoleoyl-CoA(4-) + AMP + diphosphate  (endoplasmic reticulum membrane)
   Genes: FAA4 [YMR246W] or FAA1 [YOR317W]
   Evidence: PMID 22345606

9. fatty-acid--CoA ligase (octadecanoate), ER membrane, EC 6.2.1.3
   CoA + ATP + stearate <-> stearoyl-CoA + AMP + diphosphate  (endoplasmic reticulum membrane)
   Genes: FAA4 [YMR246W] or FAA1 [YOR317W]
   Evidence: PMID 22345606

10. fatty-acid--CoA ligase (octadecenoate), ER membrane, EC 6.2.1.3
   CoA + ATP + oleate <-> oleoyl-CoA + AMP + diphosphate  (endoplasmic reticulum membrane)
   Genes: FAA4 [YMR246W] or FAA1 [YOR317W]
   Evidence: PMID 22345606

11. fatty-acid--CoA ligase (tetradecanoate), lipid particle, EC 6.2.1.3
   CoA + ATP + myristate <-> diphosphate + AMP + myristoyl-CoA  (lipid particle)
   Genes: FAA4 [YMR246W] or FAA1 [YOR317W]
   Evidence: PMID 22345606

12. fatty-acid--CoA ligase (hexadecanoate), lipid particle, EC 6.2.1.3
   CoA + ATP + palmitate <-> diphosphate + AMP + palmitoyl-CoA  (lipid particle)
   Genes: FAA4 [YMR246W] or FAA1 [YOR317W]
   Evidence: PMID 22345606

13. fatty-acid--CoA ligase (hexadecenoate), lipid particle, EC 6.2.1.3
   CoA + ATP + palmitoleate <-> diphosphate + AMP + palmitoleoyl-CoA(4-)  (lipid particle)
   Genes: FAA4 [YMR246W] or FAA1 [YOR317W]
   Evidence: PMID 22345606

14. fatty-acid--CoA ligase (octadecanoate), lipid particle, EC 6.2.1.3
   CoA + ATP + stearate <-> diphosphate + AMP + stearoyl-CoA  (lipid particle)
   Genes: FAA4 [YMR246W] or FAA1 [YOR317W]
   Evidence: PMID 22345606

15. fatty-acid--CoA ligase (octadecenoate), lipid particle, EC 6.2.1.3
   CoA + ATP + oleate <-> diphosphate + AMP + oleoyl-CoA  (lipid particle)
   Genes: FAA4 [YMR246W] or FAA1 [YOR317W]
   Evidence: PMID 22345606

16. fatty-acid--CoA ligase (octadecanoate), peroxisome, EC 6.2.1.3
   ATP + CoA + stearate <-> AMP + diphosphate + stearoyl-CoA  (peroxisome)
   Genes: FAA2 [YER015W]
   Evidence: PMID 22345606

17. long-chain-fatty-acid---CoA ligase, EC 6.2.1.3
   ATP + CoA + (9Z,12Z)-octadecadienoate -> AMP + diphosphate + trans-2,cis-9-octadecadienoyl-CoA  (cytoplasm)
   Genes: FAA1 [YOR317W] or FAA2 [YER015W] or FAA4 [YMR246W] or FAA3 [YIL009W]
   Note: metabolites observed in metabolomics data (PR #156)

Genes: ACP1, HFA1, BPL1, ACC1, FAS1, FAS2, FAA4, FAA1, FAA2, FAA3